One subsystem of SRR9222463.asm1 (Gibbons-Lab/2021_microbiome_course_data), a genome-scale metabolic model of an organism or community that the file does not name: 4 reactions and 6 genes.
The model file names no subsystems; reactions are grouped by the subsystem or pathway that their identifiers have in BiGG, VMH, KEGG or MetaCyc, so a group may be only a fragment of its pathway.

1. CO2FO
   Carbon monoxide + Oxidized ferredoxin + H2O -> CO2 + Reduced ferredoxin + 2 H+  (cytosol)
   Genes: k79_21_88

2. FNRR3
   Oxidized ferredoxin + Hydrogen -> Reduced ferredoxin + 2 H+  (cytosol)
   Genes: k79_73_11 or k79_96_5

3. NADH dehydrogenase (ubiquinone-8 & 3.5 protons), EC 1.6.5.3
   4.5 H+ [cytosol] + NADH [cytosol] + Ubiquinone-8 [cytosol] -> 3.5 H+ [extracellular space] + NAD+ [cytosol] + Ubiquinol-8 [cytosol]
   Genes: k79_73_10 and k79_73_11 and k79_73_2
   MetaNetX MNXR101873

4. Succinyl-coA reductase (NADPH), EC 1.2.1.76
   H+ + NADPH + Succinyl-CoA <-> CoA + NADP+ + Succinic semialdehyde  (cytosol)
   Genes: k79_112_31
   Rhea 26450, 26451; KEGG R09280; MetaNetX MNXR104542

Subsystem: Oxidoreduction of electron transfer metabolites